AAA027E14Balanced (celawson87/reverseEcology): Isobutyryl-CoA to Propionyl-CoA Module|Isoleucine degradation|Branched chain amino acid degradation regulons
Organism: an organism or community that the file does not name
8 reactions and 1 gene.

1. Lauroyl-CoA:acetyl-CoA C-acyltransferase (rxn06510), EC 2.3.1.16
   Lauroyl-CoA + Acetyl-CoA <-> CoA + 3-Oxotetradecanoyl-CoA  (cytoplasm)
   Genes: AAA027E14_AnnotatedGenome.CDS.1377

2. Hexanoyl-CoA:acetyl-CoA C-acyltransferase (rxn03248), EC 2.3.1.16
   Acetyl-CoA + Hexanoyl-CoA <-> CoA + 3-Oxooctanoyl-CoA  (cytoplasm)
   Genes: AAA027E14_AnnotatedGenome.CDS.1377

3. Propanoyl-CoA:acetyl-CoA C-acyltransferase (rxn00676), EC 2.3.1.16
   Acetyl-CoA + Propionyl-CoA <-> CoA + 2-Methylacetoacetyl-CoA  (cytoplasm)
   Genes: AAA027E14_AnnotatedGenome.CDS.1377

4. myristoyl-CoA:acetylCoA C-myristoyltransferase (rxn02804), EC 2.3.1.16, 2.3.1.155
   Acetyl-CoA + Myristoyl-CoA <-> CoA + 3-Oxopalmitoyl-CoA  (cytoplasm)
   Genes: AAA027E14_AnnotatedGenome.CDS.1377

5. Acetyl-CoA:acetyl-CoA C-acetyltransferase (rxn00874), EC 2.3.1.9, 2.3.1.16
   Butyryl-CoA + Acetyl-CoA <-> CoA + 3-Oxohexanoyl-CoA  (cytoplasm)
   Genes: AAA027E14_AnnotatedGenome.CDS.1377 or AAA027E14_AnnotatedGenome.CDS.1377

6. Decanoyl-CoA:acetyl-CoA C-acyltransferase (rxn03243), EC 2.3.1.16
   Acetyl-CoA + Decanoyl-CoA <-> CoA + 3-Oxododecanoyl-CoA  (cytoplasm)
   Genes: AAA027E14_AnnotatedGenome.CDS.1377

7. Acetyl-CoA:acetyl-CoA C-acetyltransferase (rxn00178), EC 2.3.1.16, 2.3.1.9
   2 Acetyl-CoA <-> CoA + Acetoacetyl-CoA  (cytoplasm)
   Genes: AAA027E14_AnnotatedGenome.CDS.1377 or AAA027E14_AnnotatedGenome.CDS.1377

8. Octanoyl-CoA:acetyl-CoA C-acyltransferase (rxn02680), EC 2.3.1.16
   Acetyl-CoA + Octanoyl-CoA <-> CoA + 3-Oxodecanoyl-CoA  (cytoplasm)
   Genes: AAA027E14_AnnotatedGenome.CDS.1377